RBA model of The Consensus Genome-Scale Metabolic Model of Yeast (SchubertP/DeleteriousGenes): Reactions with no subsystem (part 42 of 84)
Organism: Saccharomyces cerevisiae S288C
5178 reactions and 1384 genes.

reaction | equation | compartment | EC | gene rule | PMID
PROD_YJL212C: production reaction for YJL212C (µmol) | 0.047 Ala-tRNA(Ala) [cytoplasm] + 1.598 GTP [cytoplasm] + 5.593 H2O [cytoplasm] + 0.012 Cys-tRNA(Cys) [cytoplasm] + 0.029 Asp-tRNA(Asp) [cytoplasm] + 0.025 Glu-tRNA(Glu) [cytoplasm] + 0.06 Phe-tRNA(Phe) [cytoplasm] + 0.047 Gly-tRNA(Gly) [cytoplasm] + 0.012 His-tRNA(His) [cytoplasm] + 0.059 Ile-tRNA(Ile) [cytoplasm] + 0.042 Lys-tRNA(Lys) [cytoplasm] + 0.071 Leu-tRNA(Leu) [cytoplasm] + 0.022 Met-tRNA(Met) [cytoplasm] + 0.046 Asn-tRNA(Asn) [cytoplasm] + 0.043 Pro-tRNA(Pro) [cytoplasm] + 0.022 Gln-tRNA(Gln) [cytoplasm] + 0.026 Arg-tRNA(Arg) [cytoplasm] + 0.052 Ser-tRNA(Ser) [cytoplasm] + 0.049 Thr-tRNA(Thr) [cytoplasm] + 0.064 Val-tRNA(Val) [cytoplasm] + 0.026 Trp-tRNA(Trp) [cytoplasm] + 0.045 Tyr-tRNA(Tyr) [cytoplasm] + 3.995 ATP [cytoplasm] + 0.001 GPI anchored protein (1 short and 1 long chain FAs) [endoplasmic reticulum] + 0.002 protein N-glycosylated [cell envelope] → 0.047 tRNA(Ala) [cytoplasm] + 1.598 GDP [cytoplasm] + 5.593 phosphate [cytoplasm] + 6.392 H+ [cytoplasm] + 0.012 tRNA(Cys) [cytoplasm] + 0.029 tRNA(Asp) [cytoplasm] + 0.025 tRNA(Glu) [cytoplasm] + 0.06 tRNA(Phe) [cytoplasm] + 0.047 tRNA(Gly) [cytoplasm] + 0.012 tRNA(His) [cytoplasm] + 0.059 tRNA(Ile) [cytoplasm] + 0.042 tRNA(Lys) [cytoplasm] + 0.071 tRNA(Leu) [cytoplasm] + 0.022 tRNA(Met) [cytoplasm] + 0.046 tRNA(Asn) [cytoplasm] + 0.043 tRNA(Pro) [cytoplasm] + 0.022 tRNA(Gln) [cytoplasm] + 0.026 tRNA(Arg) [cytoplasm] + 0.052 tRNA(Ser) [cytoplasm] + 0.049 tRNA(Thr) [cytoplasm] + 0.064 tRNA(Val) [cytoplasm] + 0.026 tRNA(Trp) [cytoplasm] + 0.045 tRNA(Tyr) [cytoplasm] + 0.799 capacity pm_translation [cytoplasm] + 3.995 ADP [cytoplasm] + 0.03995 capacity pm_folding [cytoplasm] + 0.003 protein [endoplasmic reticulum] + 0.799 capacity pm_secretion [cytoplasm] + macromolecule YJL212C (P40897) [cell envelope] | several | - | - | -
V_EC_GTHOXti: GTHOXti_enzyme concentration (µmol) | macromolecule YJL212C (P40897) [cell envelope] → 0.799 compartment density for ce [cell envelope] + 0.799 compartment density for cell [cell] | several | - | OPT1 | -
V_EC_GTHRDt2: GTHRDt2_enzyme concentration (µmol) | macromolecule YJL212C (P40897) [cell envelope] → 0.799 compartment density for ce [cell envelope] + 0.799 compartment density for cell [cell] | several | - | OPT1 | -
PROD_YJL214W: production reaction for YJL214W (µmol) | 0.037 Ala-tRNA(Ala) [cytoplasm] + 1.138 GTP [cytoplasm] + 3.983 H2O [cytoplasm] + 0.018 Cys-tRNA(Cys) [cytoplasm] + 0.02 Asp-tRNA(Asp) [cytoplasm] + 0.032 Glu-tRNA(Glu) [cytoplasm] + 0.043 Phe-tRNA(Phe) [cytoplasm] + 0.046 Gly-tRNA(Gly) [cytoplasm] + 0.004 His-tRNA(His) [cytoplasm] + 0.04 Ile-tRNA(Ile) [cytoplasm] + 0.025 Lys-tRNA(Lys) [cytoplasm] + 0.042 Leu-tRNA(Leu) [cytoplasm] + 0.021 Met-tRNA(Met) [cytoplasm] + 0.021 Asn-tRNA(Asn) [cytoplasm] + 0.021 Pro-tRNA(Pro) [cytoplasm] + 0.011 Gln-tRNA(Gln) [cytoplasm] + 0.02 Arg-tRNA(Arg) [cytoplasm] + 0.047 Ser-tRNA(Ser) [cytoplasm] + 0.036 Thr-tRNA(Thr) [cytoplasm] + 0.047 Val-tRNA(Val) [cytoplasm] + 0.011 Trp-tRNA(Trp) [cytoplasm] + 0.027 Tyr-tRNA(Tyr) [cytoplasm] + 2.845 ATP [cytoplasm] + 0.001 GPI anchored protein (1 short and 1 long chain FAs) [endoplasmic reticulum] + 0.002 protein N-glycosylated [cell envelope] → 0.037 tRNA(Ala) [cytoplasm] + 1.138 GDP [cytoplasm] + 3.983 phosphate [cytoplasm] + 4.552 H+ [cytoplasm] + 0.018 tRNA(Cys) [cytoplasm] + 0.02 tRNA(Asp) [cytoplasm] + 0.032 tRNA(Glu) [cytoplasm] + 0.043 tRNA(Phe) [cytoplasm] + 0.046 tRNA(Gly) [cytoplasm] + 0.004 tRNA(His) [cytoplasm] + 0.04 tRNA(Ile) [cytoplasm] + 0.025 tRNA(Lys) [cytoplasm] + 0.042 tRNA(Leu) [cytoplasm] + 0.021 tRNA(Met) [cytoplasm] + 0.021 tRNA(Asn) [cytoplasm] + 0.021 tRNA(Pro) [cytoplasm] + 0.011 tRNA(Gln) [cytoplasm] + 0.02 tRNA(Arg) [cytoplasm] + 0.047 tRNA(Ser) [cytoplasm] + 0.036 tRNA(Thr) [cytoplasm] + 0.047 tRNA(Val) [cytoplasm] + 0.011 tRNA(Trp) [cytoplasm] + 0.027 tRNA(Tyr) [cytoplasm] + 0.569 capacity pm_translation [cytoplasm] + 2.845 ADP [cytoplasm] + 0.02845 capacity pm_folding [cytoplasm] + 0.003 protein [endoplasmic reticulum] + 0.569 capacity pm_secretion [cytoplasm] + macromolecule YJL214W (P40886) [cell envelope] | several | - | - | -
V_EC_TAGAT_Dt_iso10: TAGAT_Dt_iso10_enzyme concentration (µmol) | macromolecule YJL214W (P40886) [cell envelope] + 45 rev efficiency TAGAT_Dt_iso10_enzyme [cytoplasm] → 0.569 compartment density for ce [cell envelope] + 0.569 compartment density for cell [cell] | several | - | HXT8 | -
V_EC_MANt2_iso9: MANt2_iso9_enzyme concentration (µmol) | macromolecule YJL214W (P40886) [cell envelope] → 0.569 compartment density for ce [cell envelope] + 0.569 compartment density for cell [cell] | several | - | HXT8 | -
V_EC_FRUt2_iso10: FRUt2_iso10_enzyme concentration (µmol) | macromolecule YJL214W (P40886) [cell envelope] → 0.569 compartment density for ce [cell envelope] + 0.569 compartment density for cell [cell] | several | - | HXT8 | -
V_EC_SRB_Lt_iso9: SRB_Lt_iso9_enzyme concentration (µmol) | macromolecule YJL214W (P40886) [cell envelope] + 45 rev efficiency SRB_Lt_iso9_enzyme [cytoplasm] → 0.569 compartment density for ce [cell envelope] + 0.569 compartment density for cell [cell] | several | - | HXT8 | -
V_EC_GLCt1_iso13: GLCt1_iso13_enzyme concentration (µmol) | macromolecule YJL214W (P40886) [cell envelope] + 204.61 fwd efficiency GLCt1_iso13_enzyme [cytoplasm] → 0.569 compartment density for ce [cell envelope] + 0.569 compartment density for cell [cell] | several | - | HXT8 | -
PROD_YJL216C: production reaction for YJL216C (µmol) | 0.028 Ala-tRNA(Ala) + 1.162 GTP + 1.743 H2O + 0.007 Cys-tRNA(Cys) + 0.043 Asp-tRNA(Asp) + 0.046 Glu-tRNA(Glu) + 0.043 Phe-tRNA(Phe) + 0.039 Gly-tRNA(Gly) + 0.014 His-tRNA(His) + 0.033 Ile-tRNA(Ile) + 0.047 Lys-tRNA(Lys) + 0.031 Leu-tRNA(Leu) + 0.016 Met-tRNA(Met) + 0.035 Asn-tRNA(Asn) + 0.029 Pro-tRNA(Pro) + 0.013 Gln-tRNA(Gln) + 0.023 Arg-tRNA(Arg) + 0.039 Ser-tRNA(Ser) + 0.025 Thr-tRNA(Thr) + 0.027 Val-tRNA(Val) + 0.018 Trp-tRNA(Trp) + 0.025 Tyr-tRNA(Tyr) + 0.581 ATP → 0.028 tRNA(Ala) + 1.162 GDP + 1.743 phosphate + 2.324 H+ + 0.007 tRNA(Cys) + 0.043 tRNA(Asp) + 0.046 tRNA(Glu) + 0.043 tRNA(Phe) + 0.039 tRNA(Gly) + 0.014 tRNA(His) + 0.033 tRNA(Ile) + 0.047 tRNA(Lys) + 0.031 tRNA(Leu) + 0.016 tRNA(Met) + 0.035 tRNA(Asn) + 0.029 tRNA(Pro) + 0.013 tRNA(Gln) + 0.023 tRNA(Arg) + 0.039 tRNA(Ser) + 0.025 tRNA(Thr) + 0.027 tRNA(Val) + 0.018 tRNA(Trp) + 0.025 tRNA(Tyr) + 0.581 capacity pm_translation + 0.581 ADP + 0.02905 capacity pm_folding + macromolecule YJL216C (P40884) | cytoplasm | - | - | -
V_EC_MALT_iso5: MALT_iso5_enzyme concentration (µmol) | macromolecule YJL216C (P40884) [cytoplasm] + 25.506 fwd efficiency MALT_iso5_enzyme [cytoplasm] → 0.581 compartment density for c [cytoplasm] + 0.581 compartment density for cell [cell] | several | - | IMA5 | -
PROD_YJL219W: production reaction for YJL219W (µmol) | 0.038 Ala-tRNA(Ala) [cytoplasm] + 1.134 GTP [cytoplasm] + 3.969 H2O [cytoplasm] + 0.011 Cys-tRNA(Cys) [cytoplasm] + 0.021 Asp-tRNA(Asp) [cytoplasm] + 0.019 Glu-tRNA(Glu) [cytoplasm] + 0.042 Phe-tRNA(Phe) [cytoplasm] + 0.051 Gly-tRNA(Gly) [cytoplasm] + 0.004 His-tRNA(His) [cytoplasm] + 0.046 Ile-tRNA(Ile) [cytoplasm] + 0.025 Lys-tRNA(Lys) [cytoplasm] + 0.045 Leu-tRNA(Leu) [cytoplasm] + 0.017 Met-tRNA(Met) [cytoplasm] + 0.024 Asn-tRNA(Asn) [cytoplasm] + 0.018 Pro-tRNA(Pro) [cytoplasm] + 0.016 Gln-tRNA(Gln) [cytoplasm] + 0.02 Arg-tRNA(Arg) [cytoplasm] + 0.047 Ser-tRNA(Ser) [cytoplasm] + 0.042 Thr-tRNA(Thr) [cytoplasm] + 0.043 Val-tRNA(Val) [cytoplasm] + 0.013 Trp-tRNA(Trp) [cytoplasm] + 0.025 Tyr-tRNA(Tyr) [cytoplasm] + 2.835 ATP [cytoplasm] + 0.001 GPI anchored protein (1 short and 1 long chain FAs) [endoplasmic reticulum] + 0.002 protein N-glycosylated [cell envelope] → 0.038 tRNA(Ala) [cytoplasm] + 1.134 GDP [cytoplasm] + 3.969 phosphate [cytoplasm] + 4.536 H+ [cytoplasm] + 0.011 tRNA(Cys) [cytoplasm] + 0.021 tRNA(Asp) [cytoplasm] + 0.019 tRNA(Glu) [cytoplasm] + 0.042 tRNA(Phe) [cytoplasm] + 0.051 tRNA(Gly) [cytoplasm] + 0.004 tRNA(His) [cytoplasm] + 0.046 tRNA(Ile) [cytoplasm] + 0.025 tRNA(Lys) [cytoplasm] + 0.045 tRNA(Leu) [cytoplasm] + 0.017 tRNA(Met) [cytoplasm] + 0.024 tRNA(Asn) [cytoplasm] + 0.018 tRNA(Pro) [cytoplasm] + 0.016 tRNA(Gln) [cytoplasm] + 0.02 tRNA(Arg) [cytoplasm] + 0.047 tRNA(Ser) [cytoplasm] + 0.042 tRNA(Thr) [cytoplasm] + 0.043 tRNA(Val) [cytoplasm] + 0.013 tRNA(Trp) [cytoplasm] + 0.025 tRNA(Tyr) [cytoplasm] + 0.567 capacity pm_translation [cytoplasm] + 2.835 ADP [cytoplasm] + 0.02835 capacity pm_folding [cytoplasm] + 0.003 protein [endoplasmic reticulum] + 0.567 capacity pm_secretion [cytoplasm] + macromolecule YJL219W (P40885) [cell envelope] | several | - | - | -
V_EC_GALt2_iso2: GALt2_iso2_enzyme concentration (µmol) | macromolecule YJL219W (P40885) [cell envelope] → 0.567 compartment density for ce [cell envelope] + 0.567 compartment density for cell [cell] | several | - | HXT9 | -
V_EC_MANt2_iso10: MANt2_iso10_enzyme concentration (µmol) | macromolecule YJL219W (P40885) [cell envelope] → 0.567 compartment density for ce [cell envelope] + 0.567 compartment density for cell [cell] | several | - | HXT9 | -
V_EC_FRUt2_iso11: FRUt2_iso11_enzyme concentration (µmol) | macromolecule YJL219W (P40885) [cell envelope] → 0.567 compartment density for ce [cell envelope] + 0.567 compartment density for cell [cell] | several | - | HXT9 | -
V_EC_GLCt1_iso14: GLCt1_iso14_enzyme concentration (µmol) | macromolecule YJL219W (P40885) [cell envelope] + 204.61 fwd efficiency GLCt1_iso14_enzyme [cytoplasm] → 0.567 compartment density for ce [cell envelope] + 0.567 compartment density for cell [cell] | several | - | HXT9 | -
V_EC_SRB_Lt_iso10: SRB_Lt_iso10_enzyme concentration (µmol) | macromolecule YJL219W (P40885) [cell envelope] + 45 rev efficiency SRB_Lt_iso10_enzyme [cytoplasm] → 0.567 compartment density for ce [cell envelope] + 0.567 compartment density for cell [cell] | several | - | HXT9 | -
V_EC_TAGAT_Dt_iso11: TAGAT_Dt_iso11_enzyme concentration (µmol) | macromolecule YJL219W (P40885) [cell envelope] + 45 rev efficiency TAGAT_Dt_iso11_enzyme [cytoplasm] → 0.567 compartment density for ce [cell envelope] + 0.567 compartment density for cell [cell] | several | - | HXT9 | -
PROD_YJL221C: production reaction for YJL221C (µmol) | 0.029 Ala-tRNA(Ala) + 1.178 GTP + 1.767 H2O + 0.005 Cys-tRNA(Cys) + 0.042 Asp-tRNA(Asp) + 0.05 Glu-tRNA(Glu) + 0.036 Phe-tRNA(Phe) + 0.033 Gly-tRNA(Gly) + 0.014 His-tRNA(His) + 0.034 Ile-tRNA(Ile) + 0.044 Lys-tRNA(Lys) + 0.038 Leu-tRNA(Leu) + 0.01 Met-tRNA(Met) + 0.036 Asn-tRNA(Asn) + 0.03 Pro-tRNA(Pro) + 0.011 Gln-tRNA(Gln) + 0.03 Arg-tRNA(Arg) + 0.05 Ser-tRNA(Ser) + 0.029 Thr-tRNA(Thr) + 0.021 Val-tRNA(Val) + 0.02 Trp-tRNA(Trp) + 0.027 Tyr-tRNA(Tyr) + 0.589 ATP → 0.029 tRNA(Ala) + 1.178 GDP + 1.767 phosphate + 2.356 H+ + 0.005 tRNA(Cys) + 0.042 tRNA(Asp) + 0.05 tRNA(Glu) + 0.036 tRNA(Phe) + 0.033 tRNA(Gly) + 0.014 tRNA(His) + 0.034 tRNA(Ile) + 0.044 tRNA(Lys) + 0.038 tRNA(Leu) + 0.01 tRNA(Met) + 0.036 tRNA(Asn) + 0.03 tRNA(Pro) + 0.011 tRNA(Gln) + 0.03 tRNA(Arg) + 0.05 tRNA(Ser) + 0.029 tRNA(Thr) + 0.021 tRNA(Val) + 0.02 tRNA(Trp) + 0.027 tRNA(Tyr) + 0.589 capacity pm_translation + 0.589 ADP + 0.02945 capacity pm_folding + macromolecule YJL221C (P0CW41) | cytoplasm | - | - | -
V_EC_MALT_iso6: MALT_iso6_enzyme concentration (µmol) | macromolecule YJL221C (P0CW41) [cytoplasm] + 15.21 fwd efficiency MALT_iso6_enzyme [cytoplasm] → 0.589 compartment density for c [cytoplasm] + 0.589 compartment density for cell [cell] | several | - | IMA4 | -
PROD_YJR001W: production reaction for YJR001W (µmol) | 0.043 Ala-tRNA(Ala) [cytoplasm] + 1.204 GTP [cytoplasm] + 1.806 H2O [cytoplasm] + 0.014 Cys-tRNA(Cys) [cytoplasm] + 0.031 Asp-tRNA(Asp) [cytoplasm] + 0.016 Glu-tRNA(Glu) [cytoplasm] + 0.034 Phe-tRNA(Phe) [cytoplasm] + 0.044 Gly-tRNA(Gly) [cytoplasm] + 0.008 His-tRNA(His) [cytoplasm] + 0.051 Ile-tRNA(Ile) [cytoplasm] + 0.024 Lys-tRNA(Lys) [cytoplasm] + 0.072 Leu-tRNA(Leu) [cytoplasm] + 0.013 Met-tRNA(Met) [cytoplasm] + 0.029 Asn-tRNA(Asn) [cytoplasm] + 0.029 Pro-tRNA(Pro) [cytoplasm] + 0.01 Gln-tRNA(Gln) [cytoplasm] + 0.028 Arg-tRNA(Arg) [cytoplasm] + 0.054 Ser-tRNA(Ser) [cytoplasm] + 0.043 Thr-tRNA(Thr) [cytoplasm] + 0.042 Val-tRNA(Val) [cytoplasm] + 0.005 Trp-tRNA(Trp) [cytoplasm] + 0.012 Tyr-tRNA(Tyr) [cytoplasm] + 0.602 ATP [cytoplasm] → 0.043 tRNA(Ala) [cytoplasm] + 1.204 GDP [cytoplasm] + 1.806 phosphate [cytoplasm] + 2.408 H+ [cytoplasm] + 0.014 tRNA(Cys) [cytoplasm] + 0.031 tRNA(Asp) [cytoplasm] + 0.016 tRNA(Glu) [cytoplasm] + 0.034 tRNA(Phe) [cytoplasm] + 0.044 tRNA(Gly) [cytoplasm] + 0.008 tRNA(His) [cytoplasm] + 0.051 tRNA(Ile) [cytoplasm] + 0.024 tRNA(Lys) [cytoplasm] + 0.072 tRNA(Leu) [cytoplasm] + 0.013 tRNA(Met) [cytoplasm] + 0.029 tRNA(Asn) [cytoplasm] + 0.029 tRNA(Pro) [cytoplasm] + 0.01 tRNA(Gln) [cytoplasm] + 0.028 tRNA(Arg) [cytoplasm] + 0.054 tRNA(Ser) [cytoplasm] + 0.043 tRNA(Thr) [cytoplasm] + 0.042 tRNA(Val) [cytoplasm] + 0.005 tRNA(Trp) [cytoplasm] + 0.012 tRNA(Tyr) [cytoplasm] + 0.602 capacity pm_translation [cytoplasm] + 0.602 ADP [cytoplasm] + 0.0301 capacity pm_folding [cytoplasm] + macromolecule YJR001W (P47082) [vacuole] | several | - | - | -
V_EC_LEUt6: LEUt6_enzyme concentration (µmol) | macromolecule YJR001W (P47082) [vacuole] + 45 fwd efficiency LEUt6_enzyme [cytoplasm] → 0.602 compartment density for v [vacuole] + 0.602 compartment density for cell [cell] | several | - | AVT1 | -
V_EC_ILEt6: ILEt6_enzyme concentration (µmol) | macromolecule YJR001W (P47082) [vacuole] + 45 fwd efficiency ILEt6_enzyme [cytoplasm] → 0.602 compartment density for v [vacuole] + 0.602 compartment density for cell [cell] | several | - | AVT1 | -
V_EC_GLNt6: GLNt6_enzyme concentration (µmol) | macromolecule YJR001W (P47082) [vacuole] + 45 fwd efficiency GLNt6_enzyme [cytoplasm] → 0.602 compartment density for v [vacuole] + 0.602 compartment density for cell [cell] | several | - | AVT1 | -
V_EC_ASNt6: ASNt6_enzyme concentration (µmol) | macromolecule YJR001W (P47082) [vacuole] + 45 fwd efficiency ASNt6_enzyme [cytoplasm] → 0.602 compartment density for v [vacuole] + 0.602 compartment density for cell [cell] | several | - | AVT1 | -
V_EC_TYRt6_iso2: TYRt6_iso2_enzyme concentration (µmol) | macromolecule YJR001W (P47082) [vacuole] + 45 fwd efficiency TYRt6_iso2_enzyme [cytoplasm] → 0.602 compartment density for v [vacuole] + 0.602 compartment density for cell [cell] | several | - | AVT1 | -
PROD_YJR009C: production reaction for YJR009C (µmol) | 0.033 Ala-tRNA(Ala) + 0.664 GTP + 0.996 H2O + 0.002 Cys-tRNA(Cys) + 0.024 Asp-tRNA(Asp) + 0.015 Glu-tRNA(Glu) + 0.011 Phe-tRNA(Phe) + 0.025 Gly-tRNA(Gly) + 0.008 His-tRNA(His) + 0.02 Ile-tRNA(Ile) + 0.026 Lys-tRNA(Lys) + 0.021 Leu-tRNA(Leu) + 0.008 Met-tRNA(Met) + 0.014 Asn-tRNA(Asn) + 0.011 Pro-tRNA(Pro) + 0.006 Gln-tRNA(Gln) + 0.011 Arg-tRNA(Arg) + 0.025 Ser-tRNA(Ser) + 0.023 Thr-tRNA(Thr) + 0.036 Val-tRNA(Val) + 0.003 Trp-tRNA(Trp) + 0.01 Tyr-tRNA(Tyr) + 0.332 ATP → 0.033 tRNA(Ala) + 0.664 GDP + 0.996 phosphate + 1.328 H+ + 0.002 tRNA(Cys) + 0.024 tRNA(Asp) + 0.015 tRNA(Glu) + 0.011 tRNA(Phe) + 0.025 tRNA(Gly) + 0.008 tRNA(His) + 0.02 tRNA(Ile) + 0.026 tRNA(Lys) + 0.021 tRNA(Leu) + 0.008 tRNA(Met) + 0.014 tRNA(Asn) + 0.011 tRNA(Pro) + 0.006 tRNA(Gln) + 0.011 tRNA(Arg) + 0.025 tRNA(Ser) + 0.023 tRNA(Thr) + 0.036 tRNA(Val) + 0.003 tRNA(Trp) + 0.01 tRNA(Tyr) + 0.332 capacity pm_translation + 0.332 ADP + 0.0166 capacity pm_folding + macromolecule YJR009C (P00358) | cytoplasm | - | - | -
V_EC_GAPD_iso3: GAPD_iso3_enzyme concentration (µmol) | macromolecule YJR009C (P00358) [cytoplasm] + 145.513 fwd efficiency GAPD_iso3_enzyme [cytoplasm] + 145.513 rev efficiency GAPD_iso3_enzyme [cytoplasm] → 0.332 compartment density for c [cytoplasm] + 0.332 compartment density for cell [cell] | several | - | TDH2 | -
PROD_YJR010W: production reaction for YJR010W (µmol) | 0.031 Ala-tRNA(Ala) + 1.022 GTP + 1.533 H2O + 0.001 Cys-tRNA(Cys) + 0.036 Asp-tRNA(Asp) + 0.032 Glu-tRNA(Glu) + 0.022 Phe-tRNA(Phe) + 0.034 Gly-tRNA(Gly) + 0.014 His-tRNA(His) + 0.039 Ile-tRNA(Ile) + 0.022 Lys-tRNA(Lys) + 0.052 Leu-tRNA(Leu) + 0.005 Met-tRNA(Met) + 0.021 Asn-tRNA(Asn) + 0.03 Pro-tRNA(Pro) + 0.023 Gln-tRNA(Gln) + 0.032 Arg-tRNA(Arg) + 0.032 Ser-tRNA(Ser) + 0.024 Thr-tRNA(Thr) + 0.036 Val-tRNA(Val) + 0.006 Trp-tRNA(Trp) + 0.019 Tyr-tRNA(Tyr) + 0.511 ATP → 0.031 tRNA(Ala) + 1.022 GDP + 1.533 phosphate + 2.044 H+ + 0.001 tRNA(Cys) + 0.036 tRNA(Asp) + 0.032 tRNA(Glu) + 0.022 tRNA(Phe) + 0.034 tRNA(Gly) + 0.014 tRNA(His) + 0.039 tRNA(Ile) + 0.022 tRNA(Lys) + 0.052 tRNA(Leu) + 0.005 tRNA(Met) + 0.021 tRNA(Asn) + 0.03 tRNA(Pro) + 0.023 tRNA(Gln) + 0.032 tRNA(Arg) + 0.032 tRNA(Ser) + 0.024 tRNA(Thr) + 0.036 tRNA(Val) + 0.006 tRNA(Trp) + 0.019 tRNA(Tyr) + 0.511 capacity pm_translation + 0.511 ADP + 0.02555 capacity pm_folding + macromolecule YJR010W (P08536) | cytoplasm | - | - | -
V_EC_SADT: SADT_enzyme concentration (µmol) | 2 macromolecule YJR010W (P08536) [cytoplasm] + 11.9678 fwd efficiency SADT_enzyme [cytoplasm] → 1.022 compartment density for c [cytoplasm] + 1.022 compartment density for cell [cell] | several | - | MET3 | -
PROD_YJR013W: production reaction for YJR013W (µmol) | 0.016 Ala-tRNA(Ala) [cytoplasm] + 0.806 GTP [cytoplasm] + 1.209 H2O [cytoplasm] + 0.006 Cys-tRNA(Cys) [cytoplasm] + 0.011 Asp-tRNA(Asp) [cytoplasm] + 0.011 Glu-tRNA(Glu) [cytoplasm] + 0.032 Phe-tRNA(Phe) [cytoplasm] + 0.026 Gly-tRNA(Gly) [cytoplasm] + 0.008 His-tRNA(His) [cytoplasm] + 0.03 Ile-tRNA(Ile) [cytoplasm] + 0.018 Lys-tRNA(Lys) [cytoplasm] + 0.058 Leu-tRNA(Leu) [cytoplasm] + 0.007 Met-tRNA(Met) [cytoplasm] + 0.021 Asn-tRNA(Asn) [cytoplasm] + 0.013 Pro-tRNA(Pro) [cytoplasm] + 0.013 Gln-tRNA(Gln) [cytoplasm] + 0.015 Arg-tRNA(Arg) [cytoplasm] + 0.02 Ser-tRNA(Ser) [cytoplasm] + 0.028 Thr-tRNA(Thr) [cytoplasm] + 0.027 Val-tRNA(Val) [cytoplasm] + 0.013 Trp-tRNA(Trp) [cytoplasm] + 0.03 Tyr-tRNA(Tyr) [cytoplasm] + 0.403 ATP [cytoplasm] → 0.016 tRNA(Ala) [cytoplasm] + 0.806 GDP [cytoplasm] + 1.209 phosphate [cytoplasm] + 1.612 H+ [cytoplasm] + 0.006 tRNA(Cys) [cytoplasm] + 0.011 tRNA(Asp) [cytoplasm] + 0.011 tRNA(Glu) [cytoplasm] + 0.032 tRNA(Phe) [cytoplasm] + 0.026 tRNA(Gly) [cytoplasm] + 0.008 tRNA(His) [cytoplasm] + 0.03 tRNA(Ile) [cytoplasm] + 0.018 tRNA(Lys) [cytoplasm] + 0.058 tRNA(Leu) [cytoplasm] + 0.007 tRNA(Met) [cytoplasm] + 0.021 tRNA(Asn) [cytoplasm] + 0.013 tRNA(Pro) [cytoplasm] + 0.013 tRNA(Gln) [cytoplasm] + 0.015 tRNA(Arg) [cytoplasm] + 0.02 tRNA(Ser) [cytoplasm] + 0.028 tRNA(Thr) [cytoplasm] + 0.027 tRNA(Val) [cytoplasm] + 0.013 tRNA(Trp) [cytoplasm] + 0.03 tRNA(Tyr) [cytoplasm] + 0.403 capacity pm_translation [cytoplasm] + 0.403 ADP [cytoplasm] + 0.02015 capacity pm_folding [cytoplasm] + macromolecule YJR013W (P47088) [endoplasmic reticulum] | several | - | - | -
PROD_YJR016C: production reaction for YJR016C (µmol) | 0.048 Ala-tRNA(Ala) [cytoplasm] + 1.17 GTP [cytoplasm] + 2.34 H2O [cytoplasm] + 0.01 Cys-tRNA(Cys) [cytoplasm] + 0.025 Asp-tRNA(Asp) [cytoplasm] + 0.036 Glu-tRNA(Glu) [cytoplasm] + 0.016 Phe-tRNA(Phe) [cytoplasm] + 0.064 Gly-tRNA(Gly) [cytoplasm] + 0.012 His-tRNA(His) [cytoplasm] + 0.041 Ile-tRNA(Ile) [cytoplasm] + 0.042 Lys-tRNA(Lys) [cytoplasm] + 0.042 Leu-tRNA(Leu) [cytoplasm] + 0.023 Met-tRNA(Met) [cytoplasm] + 0.024 Asn-tRNA(Asn) [cytoplasm] + 0.03 Pro-tRNA(Pro) [cytoplasm] + 0.016 Gln-tRNA(Gln) [cytoplasm] + 0.021 Arg-tRNA(Arg) [cytoplasm] + 0.045 Ser-tRNA(Ser) [cytoplasm] + 0.033 Thr-tRNA(Thr) [cytoplasm] + 0.034 Val-tRNA(Val) [cytoplasm] + 0.003 Trp-tRNA(Trp) [cytoplasm] + 0.02 Tyr-tRNA(Tyr) [cytoplasm] + 0.001 [2Fe-2S] iron-sulfur cluster [cytoplasm] + 0.001 Mg(2+) [cytoplasm] + 1.17 ATP [cytoplasm] + 0.585 ATP [mitochondrion] + 0.585 H2O [mitochondrion] → 0.048 tRNA(Ala) [cytoplasm] + 1.17 GDP [cytoplasm] + 2.34 phosphate [cytoplasm] + 2.925 H+ [cytoplasm] + 0.01 tRNA(Cys) [cytoplasm] + 0.025 tRNA(Asp) [cytoplasm] + 0.036 tRNA(Glu) [cytoplasm] + 0.016 tRNA(Phe) [cytoplasm] + 0.064 tRNA(Gly) [cytoplasm] + 0.012 tRNA(His) [cytoplasm] + 0.041 tRNA(Ile) [cytoplasm] + 0.042 tRNA(Lys) [cytoplasm] + 0.042 tRNA(Leu) [cytoplasm] + 0.023 tRNA(Met) [cytoplasm] + 0.024 tRNA(Asn) [cytoplasm] + 0.03 tRNA(Pro) [cytoplasm] + 0.016 tRNA(Gln) [cytoplasm] + 0.021 tRNA(Arg) [cytoplasm] + 0.045 tRNA(Ser) [cytoplasm] + 0.033 tRNA(Thr) [cytoplasm] + 0.034 tRNA(Val) [cytoplasm] + 0.003 tRNA(Trp) [cytoplasm] + 0.02 tRNA(Tyr) [cytoplasm] + 0.585 capacity pm_translation [cytoplasm] + 1.17 ADP [cytoplasm] + 0.02925 capacity pm_folding [cytoplasm] + 0.02925 capacity pm_tom_translocation [cytoplasm] + 0.585 ADP [mitochondrion] + 0.585 phosphate [mitochondrion] + 0.585 H+ [mitochondrion] + 0.02925 capacity pm_tim23_translocation [cytoplasm] + macromolecule YJR016C (P39522) [mitochondrion] | several | - | - | -
V_EC_DHAD1m: DHAD1m_enzyme concentration (µmol) | macromolecule YJR016C (P39522) [mitochondrion] + 53.1997 fwd efficiency DHAD1m_enzyme [cytoplasm] → 0.585 compartment density for m [mitochondrion] + 0.585 compartment density for cell [cell] | several | - | ILV3 | -
V_EC_DHAD2m: DHAD2m_enzyme concentration (µmol) | macromolecule YJR016C (P39522) [mitochondrion] + 53.1997 fwd efficiency DHAD2m_enzyme [cytoplasm] → 0.585 compartment density for m [mitochondrion] + 0.585 compartment density for cell [cell] | several | - | ILV3 | -
PROD_YJR019C: production reaction for YJR019C (µmol) | 0.018 Ala-tRNA(Ala) [cytoplasm] + 0.698 GTP [cytoplasm] + 1.047 H2O [cytoplasm] + 0.001 Cys-tRNA(Cys) [cytoplasm] + 0.018 Asp-tRNA(Asp) [cytoplasm] + 0.014 Glu-tRNA(Glu) [cytoplasm] + 0.02 Phe-tRNA(Phe) [cytoplasm] + 0.015 Gly-tRNA(Gly) [cytoplasm] + 0.02 His-tRNA(His) [cytoplasm] + 0.016 Ile-tRNA(Ile) [cytoplasm] + 0.021 Lys-tRNA(Lys) [cytoplasm] + 0.032 Leu-tRNA(Leu) [cytoplasm] + 0.008 Met-tRNA(Met) [cytoplasm] + 0.011 Asn-tRNA(Asn) [cytoplasm] + 0.021 Pro-tRNA(Pro) [cytoplasm] + 0.017 Gln-tRNA(Gln) [cytoplasm] + 0.015 Arg-tRNA(Arg) [cytoplasm] + 0.036 Ser-tRNA(Ser) [cytoplasm] + 0.019 Thr-tRNA(Thr) [cytoplasm] + 0.021 Val-tRNA(Val) [cytoplasm] + 0.003 Trp-tRNA(Trp) [cytoplasm] + 0.023 Tyr-tRNA(Tyr) [cytoplasm] + 0.349 ATP [cytoplasm] → 0.018 tRNA(Ala) [cytoplasm] + 0.698 GDP [cytoplasm] + 1.047 phosphate [cytoplasm] + 1.396 H+ [cytoplasm] + 0.001 tRNA(Cys) [cytoplasm] + 0.018 tRNA(Asp) [cytoplasm] + 0.014 tRNA(Glu) [cytoplasm] + 0.02 tRNA(Phe) [cytoplasm] + 0.015 tRNA(Gly) [cytoplasm] + 0.02 tRNA(His) [cytoplasm] + 0.016 tRNA(Ile) [cytoplasm] + 0.021 tRNA(Lys) [cytoplasm] + 0.032 tRNA(Leu) [cytoplasm] + 0.008 tRNA(Met) [cytoplasm] + 0.011 tRNA(Asn) [cytoplasm] + 0.021 tRNA(Pro) [cytoplasm] + 0.017 tRNA(Gln) [cytoplasm] + 0.015 tRNA(Arg) [cytoplasm] + 0.036 tRNA(Ser) [cytoplasm] + 0.019 tRNA(Thr) [cytoplasm] + 0.021 tRNA(Val) [cytoplasm] + 0.003 tRNA(Trp) [cytoplasm] + 0.023 tRNA(Tyr) [cytoplasm] + 0.349 capacity pm_translation [cytoplasm] + 0.349 ADP [cytoplasm] + 0.01745 capacity pm_folding [cytoplasm] + macromolecule YJR019C (P41903) [peroxisome] | several | - | - | -
V_EC_PTE2x: PTE2x_enzyme concentration (µmol) | macromolecule YJR019C (P41903) [peroxisome] + 20.952 fwd efficiency PTE2x_enzyme [cytoplasm] → 0.349 compartment density for p [peroxisome] + 0.349 compartment density for cell [cell] | several | - | TES1 | -
V_EC_r_2234: r_2234_enzyme concentration (µmol) | macromolecule YJR019C (P41903) [peroxisome] + 20.952 fwd efficiency r_2234_enzyme [cytoplasm] → 0.349 compartment density for p [peroxisome] + 0.349 compartment density for cell [cell] | several | - | TES1 | -
V_EC_r_2232: r_2232_enzyme concentration (µmol) | macromolecule YJR019C (P41903) [peroxisome] + 29.754 fwd efficiency r_2232_enzyme [cytoplasm] → 0.349 compartment density for p [peroxisome] + 0.349 compartment density for cell [cell] | several | - | TES1 | -
V_EC_PTE7x: PTE7x_enzyme concentration (µmol) | macromolecule YJR019C (P41903) [peroxisome] + 20.952 fwd efficiency PTE7x_enzyme [cytoplasm] → 0.349 compartment density for p [peroxisome] + 0.349 compartment density for cell [cell] | several | - | TES1 | -
V_EC_r_2235: r_2235_enzyme concentration (µmol) | macromolecule YJR019C (P41903) [peroxisome] + 20.952 fwd efficiency r_2235_enzyme [cytoplasm] → 0.349 compartment density for p [peroxisome] + 0.349 compartment density for cell [cell] | several | - | TES1 | -
V_EC_PTE8x: PTE8x_enzyme concentration (µmol) | macromolecule YJR019C (P41903) [peroxisome] + 20.952 fwd efficiency PTE8x_enzyme [cytoplasm] → 0.349 compartment density for p [peroxisome] + 0.349 compartment density for cell [cell] | several | - | TES1 | -
V_EC_PTE11x: PTE11x_enzyme concentration (µmol) | macromolecule YJR019C (P41903) [peroxisome] + 20.952 fwd efficiency PTE11x_enzyme [cytoplasm] → 0.349 compartment density for p [peroxisome] + 0.349 compartment density for cell [cell] | several | - | TES1 | -
V_EC_PTE9x: PTE9x_enzyme concentration (µmol) | macromolecule YJR019C (P41903) [peroxisome] + 20.952 fwd efficiency PTE9x_enzyme [cytoplasm] → 0.349 compartment density for p [peroxisome] + 0.349 compartment density for cell [cell] | several | - | TES1 | -
V_EC_r_0844: r_0844_enzyme concentration (µmol) | macromolecule YJR019C (P41903) [peroxisome] + 20.952 fwd efficiency r_0844_enzyme [cytoplasm] → 0.349 compartment density for p [peroxisome] + 0.349 compartment density for cell [cell] | several | - | TES1 | -
V_EC_HXCOAx: HXCOAx_enzyme concentration (µmol) | macromolecule YJR019C (P41903) [peroxisome] + 20.952 fwd efficiency HXCOAx_enzyme [cytoplasm] → 0.349 compartment density for p [peroxisome] + 0.349 compartment density for cell [cell] | several | - | TES1 | -
PROD_YJR024C: production reaction for YJR024C (µmol) | 0.017 Ala-tRNA(Ala) + 0.488 GTP + 0.732 H2O + 0.009 Cys-tRNA(Cys) + 0.017 Asp-tRNA(Asp) + 0.012 Glu-tRNA(Glu) + 0.011 Phe-tRNA(Phe) + 0.013 Gly-tRNA(Gly) + 0.009 His-tRNA(His) + 0.024 Ile-tRNA(Ile) + 0.021 Lys-tRNA(Lys) + 0.019 Leu-tRNA(Leu) + 0.009 Met-tRNA(Met) + 0.01 Asn-tRNA(Asn) + 0.017 Pro-tRNA(Pro) + 0.008 Gln-tRNA(Gln) + 0.004 Arg-tRNA(Arg) + 0.012 Ser-tRNA(Ser) + 0.012 Thr-tRNA(Thr) + 0.009 Val-tRNA(Val) + 0.002 Trp-tRNA(Trp) + 0.009 Tyr-tRNA(Tyr) + 0.001 Zn(2+) + 0.244 ATP → 0.017 tRNA(Ala) + 0.488 GDP + 0.732 phosphate + 0.976 H+ + 0.009 tRNA(Cys) + 0.017 tRNA(Asp) + 0.012 tRNA(Glu) + 0.011 tRNA(Phe) + 0.013 tRNA(Gly) + 0.009 tRNA(His) + 0.024 tRNA(Ile) + 0.021 tRNA(Lys) + 0.019 tRNA(Leu) + 0.009 tRNA(Met) + 0.01 tRNA(Asn) + 0.017 tRNA(Pro) + 0.008 tRNA(Gln) + 0.004 tRNA(Arg) + 0.012 tRNA(Ser) + 0.012 tRNA(Thr) + 0.009 tRNA(Val) + 0.002 tRNA(Trp) + 0.009 tRNA(Tyr) + 0.244 capacity pm_translation + 0.244 ADP + 0.0122 capacity pm_folding + macromolecule YJR024C (P47095) | cytoplasm | - | - | -
V_EC_MDRPD: MDRPD_enzyme concentration (µmol) | macromolecule YJR024C (P47095) [cytoplasm] + 4.89207 fwd efficiency MDRPD_enzyme [cytoplasm] → 0.244 compartment density for c [cytoplasm] + 0.244 compartment density for cell [cell] | several | - | MDE1 | -
PROD_YJR025C: production reaction for YJR025C (µmol) | 0.004 Ala-tRNA(Ala) + 0.354 GTP + 0.531 H2O + 0.005 Cys-tRNA(Cys) + 0.011 Asp-tRNA(Asp) + 0.014 Glu-tRNA(Glu) + 0.007 Phe-tRNA(Phe) + 0.013 Gly-tRNA(Gly) + 0.006 His-tRNA(His) + 0.011 Ile-tRNA(Ile) + 0.012 Lys-tRNA(Lys) + 0.013 Leu-tRNA(Leu) + 0.004 Met-tRNA(Met) + 0.013 Asn-tRNA(Asn) + 0.012 Pro-tRNA(Pro) + 0.006 Gln-tRNA(Gln) + 0.007 Arg-tRNA(Arg) + 0.006 Ser-tRNA(Ser) + 0.01 Thr-tRNA(Thr) + 0.014 Val-tRNA(Val) + 0.003 Trp-tRNA(Trp) + 0.006 Tyr-tRNA(Tyr) + 0.001 iron(2+) + 0.177 ATP → 0.004 tRNA(Ala) + 0.354 GDP + 0.531 phosphate + 0.708 H+ + 0.005 tRNA(Cys) + 0.011 tRNA(Asp) + 0.014 tRNA(Glu) + 0.007 tRNA(Phe) + 0.013 tRNA(Gly) + 0.006 tRNA(His) + 0.011 tRNA(Ile) + 0.012 tRNA(Lys) + 0.013 tRNA(Leu) + 0.004 tRNA(Met) + 0.013 tRNA(Asn) + 0.012 tRNA(Pro) + 0.006 tRNA(Gln) + 0.007 tRNA(Arg) + 0.006 tRNA(Ser) + 0.01 tRNA(Thr) + 0.014 tRNA(Val) + 0.003 tRNA(Trp) + 0.006 tRNA(Tyr) + 0.177 capacity pm_translation + 0.177 ADP + 0.00885 capacity pm_folding + macromolecule YJR025C (P47096) | cytoplasm | - | - | -
V_EC_3HAO: 3HAO_enzyme concentration (µmol) | macromolecule YJR025C (P47096) [cytoplasm] + 10.404 fwd efficiency 3HAO_enzyme [cytoplasm] → 0.177 compartment density for c [cytoplasm] + 0.177 compartment density for cell [cell] | several | - | BNA1 | -
PROD_YJR040W: production reaction for YJR040W (µmol) | 0.049 Ala-tRNA(Ala) [cytoplasm] + 1.558 GTP [cytoplasm] + 5.453 H2O [cytoplasm] + 0.014 Cys-tRNA(Cys) [cytoplasm] + 0.024 Asp-tRNA(Asp) [cytoplasm] + 0.052 Glu-tRNA(Glu) [cytoplasm] + 0.05 Phe-tRNA(Phe) [cytoplasm] + 0.05 Gly-tRNA(Gly) [cytoplasm] + 0.013 His-tRNA(His) [cytoplasm] + 0.068 Ile-tRNA(Ile) [cytoplasm] + 0.043 Lys-tRNA(Lys) [cytoplasm] + 0.078 Leu-tRNA(Leu) [cytoplasm] + 0.017 Met-tRNA(Met) [cytoplasm] + 0.035 Asn-tRNA(Asn) [cytoplasm] + 0.022 Pro-tRNA(Pro) [cytoplasm] + 0.016 Gln-tRNA(Gln) [cytoplasm] + 0.031 Arg-tRNA(Arg) [cytoplasm] + 0.058 Ser-tRNA(Ser) [cytoplasm] + 0.057 Thr-tRNA(Thr) [cytoplasm] + 0.06 Val-tRNA(Val) [cytoplasm] + 0.012 Trp-tRNA(Trp) [cytoplasm] + 0.03 Tyr-tRNA(Tyr) [cytoplasm] + 3.895 ATP [cytoplasm] + 0.001 GPI anchored protein (1 short and 1 long chain FAs) [endoplasmic reticulum] + 0.002 protein N-glycosylated [cell envelope] → 0.049 tRNA(Ala) [cytoplasm] + 1.558 GDP [cytoplasm] + 5.453 phosphate [cytoplasm] + 6.232 H+ [cytoplasm] + 0.014 tRNA(Cys) [cytoplasm] + 0.024 tRNA(Asp) [cytoplasm] + 0.052 tRNA(Glu) [cytoplasm] + 0.05 tRNA(Phe) [cytoplasm] + 0.05 tRNA(Gly) [cytoplasm] + 0.013 tRNA(His) [cytoplasm] + 0.068 tRNA(Ile) [cytoplasm] + 0.043 tRNA(Lys) [cytoplasm] + 0.078 tRNA(Leu) [cytoplasm] + 0.017 tRNA(Met) [cytoplasm] + 0.035 tRNA(Asn) [cytoplasm] + 0.022 tRNA(Pro) [cytoplasm] + 0.016 tRNA(Gln) [cytoplasm] + 0.031 tRNA(Arg) [cytoplasm] + 0.058 tRNA(Ser) [cytoplasm] + 0.057 tRNA(Thr) [cytoplasm] + 0.06 tRNA(Val) [cytoplasm] + 0.012 tRNA(Trp) [cytoplasm] + 0.03 tRNA(Tyr) [cytoplasm] + 0.779 capacity pm_translation [cytoplasm] + 3.895 ADP [cytoplasm] + 0.03895 capacity pm_folding [cytoplasm] + 0.003 protein [endoplasmic reticulum] + 0.779 capacity pm_secretion [cytoplasm] + macromolecule YJR040W (P37020) [cell envelope] | several | - | - | -
V_EC_tx_cl_g2c: tx_cl_g2c_enzyme concentration (µmol) | macromolecule YJR040W (P37020) [cell envelope] + 45 fwd efficiency tx_cl_g2c_enzyme [cytoplasm] + 45 rev efficiency tx_cl_g2c_enzyme [cytoplasm] → 0.779 compartment density for ce [cell envelope] + 0.779 compartment density for cell [cell] | several | - | GEF1 | -
V_EC_Clt_iso1: Clt_iso1_enzyme concentration (µmol) | macromolecule YJR040W (P37020) [cell envelope] + 18.4678 fwd efficiency Clt_iso1_enzyme [cytoplasm] + 6.65358 rev efficiency Clt_iso1_enzyme [cytoplasm] → 0.779 compartment density for ce [cell envelope] + 0.779 compartment density for cell [cell] | several | - | GEF1 | -
PROD_YJR045C: production reaction for YJR045C (µmol) | 0.061 Ala-tRNA(Ala) + 1.308 GTP + 1.962 H2O + 0.037 Asp-tRNA(Asp) + 0.052 Glu-tRNA(Glu) + 0.023 Phe-tRNA(Phe) + 0.048 Gly-tRNA(Gly) + 0.003 His-tRNA(His) + 0.042 Ile-tRNA(Ile) + 0.051 Lys-tRNA(Lys) + 0.049 Leu-tRNA(Leu) + 0.009 Met-tRNA(Met) + 0.039 Asn-tRNA(Asn) + 0.023 Pro-tRNA(Pro) + 0.027 Gln-tRNA(Gln) + 0.03 Arg-tRNA(Arg) + 0.047 Ser-tRNA(Ser) + 0.047 Thr-tRNA(Thr) + 0.058 Val-tRNA(Val) + 0.001 Trp-tRNA(Trp) + 0.007 Tyr-tRNA(Tyr) + 0.654 ATP → 0.061 tRNA(Ala) + 1.308 GDP + 1.962 phosphate + 2.616 H+ + 0.037 tRNA(Asp) + 0.052 tRNA(Glu) + 0.023 tRNA(Phe) + 0.048 tRNA(Gly) + 0.003 tRNA(His) + 0.042 tRNA(Ile) + 0.051 tRNA(Lys) + 0.049 tRNA(Leu) + 0.009 tRNA(Met) + 0.039 tRNA(Asn) + 0.023 tRNA(Pro) + 0.027 tRNA(Gln) + 0.03 tRNA(Arg) + 0.047 tRNA(Ser) + 0.047 tRNA(Thr) + 0.058 tRNA(Val) + 0.001 tRNA(Trp) + 0.007 tRNA(Tyr) + 0.654 capacity pm_translation + 0.654 ADP + 0.0327 capacity pm_folding + macromolecule YJR045C (P0CS90) | cytoplasm | - | - | -
PROD_YJR049C: production reaction for YJR049C (µmol) | 0.03 Ala-tRNA(Ala) + 1.06 GTP + 1.59 H2O + 0.009 Cys-tRNA(Cys) + 0.032 Asp-tRNA(Asp) + 0.036 Glu-tRNA(Glu) + 0.022 Phe-tRNA(Phe) + 0.026 Gly-tRNA(Gly) + 0.014 His-tRNA(His) + 0.028 Ile-tRNA(Ile) + 0.037 Lys-tRNA(Lys) + 0.044 Leu-tRNA(Leu) + 0.013 Met-tRNA(Met) + 0.04 Asn-tRNA(Asn) + 0.022 Pro-tRNA(Pro) + 0.013 Gln-tRNA(Gln) + 0.029 Arg-tRNA(Arg) + 0.054 Ser-tRNA(Ser) + 0.028 Thr-tRNA(Thr) + 0.037 Val-tRNA(Val) + 0.005 Trp-tRNA(Trp) + 0.011 Tyr-tRNA(Tyr) + 0.53 ATP → 0.03 tRNA(Ala) + 1.06 GDP + 1.59 phosphate + 2.12 H+ + 0.009 tRNA(Cys) + 0.032 tRNA(Asp) + 0.036 tRNA(Glu) + 0.022 tRNA(Phe) + 0.026 tRNA(Gly) + 0.014 tRNA(His) + 0.028 tRNA(Ile) + 0.037 tRNA(Lys) + 0.044 tRNA(Leu) + 0.013 tRNA(Met) + 0.04 tRNA(Asn) + 0.022 tRNA(Pro) + 0.013 tRNA(Gln) + 0.029 tRNA(Arg) + 0.054 tRNA(Ser) + 0.028 tRNA(Thr) + 0.037 tRNA(Val) + 0.005 tRNA(Trp) + 0.011 tRNA(Tyr) + 0.53 capacity pm_translation + 0.53 ADP + 0.0265 capacity pm_folding + macromolecule YJR049C (P21373) | cytoplasm | - | - | -
V_EC_NADKm_iso2: NADKm_iso2_enzyme concentration (µmol) | 6 macromolecule YJR049C (P21373) [cytoplasm] + 0.0164256 fwd efficiency NADKm_iso2_enzyme [cytoplasm] → 3.18 compartment density for c [cytoplasm] + 3.18 compartment density for cell [cell] | several | - | UTR1 | -
V_EC_r_0772_iso2: r_0772_iso2_enzyme concentration (µmol) | 6 macromolecule YJR049C (P21373) [cytoplasm] + 0.0178092 fwd efficiency r_0772_iso2_enzyme [cytoplasm] → 3.18 compartment density for c [cytoplasm] + 3.18 compartment density for cell [cell] | several | - | UTR1 | -
V_EC_NADK_iso2: NADK_iso2_enzyme concentration (µmol) | 6 macromolecule YJR049C (P21373) [cytoplasm] + 178.092 fwd efficiency NADK_iso2_enzyme [cytoplasm] → 3.18 compartment density for c [cytoplasm] + 3.18 compartment density for cell [cell] | several | - | UTR1 | -
V_EC_r_0771_iso2: r_0771_iso2_enzyme concentration (µmol) | 6 macromolecule YJR049C (P21373) [cytoplasm] + 178.092 fwd efficiency r_0771_iso2_enzyme [cytoplasm] → 3.18 compartment density for c [cytoplasm] + 3.18 compartment density for cell [cell] | several | - | UTR1 | -
PROD_YJR051W: production reaction for YJR051W (µmol) | 0.022 Ala-tRNA(Ala) [cytoplasm] + 1.002 GTP [cytoplasm] + 2.004 H2O [cytoplasm] + 0.003 Cys-tRNA(Cys) [cytoplasm] + 0.029 Asp-tRNA(Asp) [cytoplasm] + 0.023 Glu-tRNA(Glu) [cytoplasm] + 0.016 Phe-tRNA(Phe) [cytoplasm] + 0.04 Gly-tRNA(Gly) [cytoplasm] + 0.012 His-tRNA(His) [cytoplasm] + 0.034 Ile-tRNA(Ile) [cytoplasm] + 0.04 Lys-tRNA(Lys) [cytoplasm] + 0.051 Leu-tRNA(Leu) [cytoplasm] + 0.013 Met-tRNA(Met) [cytoplasm] + 0.03 Asn-tRNA(Asn) [cytoplasm] + 0.015 Pro-tRNA(Pro) [cytoplasm] + 0.017 Gln-tRNA(Gln) [cytoplasm] + 0.02 Arg-tRNA(Arg) [cytoplasm] + 0.045 Ser-tRNA(Ser) [cytoplasm] + 0.035 Thr-tRNA(Thr) [cytoplasm] + 0.042 Val-tRNA(Val) [cytoplasm] + 0.002 Trp-tRNA(Trp) [cytoplasm] + 0.012 Tyr-tRNA(Tyr) [cytoplasm] + 0.001 FAD [cytoplasm] + 1.002 ATP [cytoplasm] + 0.501 ATP [mitochondrion] + 0.501 H2O [mitochondrion] → 0.022 tRNA(Ala) [cytoplasm] + 1.002 GDP [cytoplasm] + 2.004 phosphate [cytoplasm] + 2.505 H+ [cytoplasm] + 0.003 tRNA(Cys) [cytoplasm] + 0.029 tRNA(Asp) [cytoplasm] + 0.023 tRNA(Glu) [cytoplasm] + 0.016 tRNA(Phe) [cytoplasm] + 0.04 tRNA(Gly) [cytoplasm] + 0.012 tRNA(His) [cytoplasm] + 0.034 tRNA(Ile) [cytoplasm] + 0.04 tRNA(Lys) [cytoplasm] + 0.051 tRNA(Leu) [cytoplasm] + 0.013 tRNA(Met) [cytoplasm] + 0.03 tRNA(Asn) [cytoplasm] + 0.015 tRNA(Pro) [cytoplasm] + 0.017 tRNA(Gln) [cytoplasm] + 0.02 tRNA(Arg) [cytoplasm] + 0.045 tRNA(Ser) [cytoplasm] + 0.035 tRNA(Thr) [cytoplasm] + 0.042 tRNA(Val) [cytoplasm] + 0.002 tRNA(Trp) [cytoplasm] + 0.012 tRNA(Tyr) [cytoplasm] + 0.501 capacity pm_translation [cytoplasm] + 1.002 ADP [cytoplasm] + 0.02505 capacity pm_folding [cytoplasm] + 0.02505 capacity pm_tom_translocation [cytoplasm] + 0.501 ADP [mitochondrion] + 0.501 phosphate [mitochondrion] + 0.501 H+ [mitochondrion] + 0.02505 capacity pm_tim23_translocation [cytoplasm] + macromolecule YJR051W (P21375) [mitochondrion] | several | - | - | -
V_EC_FRDxm: FRDxm_enzyme concentration (µmol) | macromolecule YJR051W (P21375) [mitochondrion] + 2.502 fwd efficiency FRDxm_enzyme [cytoplasm] → 0.501 compartment density for m [mitochondrion] + 0.501 compartment density for cell [cell] | several | - | OSM1 | -
PROD_YJR057W: production reaction for YJR057W (µmol) | 0.007 Ala-tRNA(Ala) + 0.432 GTP + 0.648 H2O + 0.003 Cys-tRNA(Cys) + 0.019 Asp-tRNA(Asp) + 0.014 Glu-tRNA(Glu) + 0.01 Phe-tRNA(Phe) + 0.015 Gly-tRNA(Gly) + 0.003 His-tRNA(His) + 0.016 Ile-tRNA(Ile) + 0.021 Lys-tRNA(Lys) + 0.025 Leu-tRNA(Leu) + 0.005 Met-tRNA(Met) + 0.009 Asn-tRNA(Asn) + 0.005 Pro-tRNA(Pro) + 0.01 Gln-tRNA(Gln) + 0.008 Arg-tRNA(Arg) + 0.011 Ser-tRNA(Ser) + 0.013 Thr-tRNA(Thr) + 0.013 Val-tRNA(Val) + 0.003 Trp-tRNA(Trp) + 0.006 Tyr-tRNA(Tyr) + 0.216 ATP → 0.007 tRNA(Ala) + 0.432 GDP + 0.648 phosphate + 0.864 H+ + 0.003 tRNA(Cys) + 0.019 tRNA(Asp) + 0.014 tRNA(Glu) + 0.01 tRNA(Phe) + 0.015 tRNA(Gly) + 0.003 tRNA(His) + 0.016 tRNA(Ile) + 0.021 tRNA(Lys) + 0.025 tRNA(Leu) + 0.005 tRNA(Met) + 0.009 tRNA(Asn) + 0.005 tRNA(Pro) + 0.01 tRNA(Gln) + 0.008 tRNA(Arg) + 0.011 tRNA(Ser) + 0.013 tRNA(Thr) + 0.013 tRNA(Val) + 0.003 tRNA(Trp) + 0.006 tRNA(Tyr) + 0.216 capacity pm_translation + 0.216 ADP + 0.0108 capacity pm_folding + macromolecule YJR057W (P00572) | cytoplasm | - | - | -
V_EC_DTMPK: DTMPK_enzyme concentration (µmol) | 2 macromolecule YJR057W (P00572) [cytoplasm] + 46.0029 fwd efficiency DTMPK_enzyme [cytoplasm] → 0.432 compartment density for c [cytoplasm] + 0.432 compartment density for cell [cell] | several | - | CDC8 | -